# Biosynthesis of amino acids - Thermincola carboxydiphila
KEGG pathway tjr01230
Organism: Thermincola carboxydiphila (Prokaryotes > Bacteria > Clostridia > Thermincola)
Genes are placed on KEGG's reference pathway by orthology. The organism may not use every step.
Class: Pathway map

[Valine/isoleucine biosynthesis, pyruvate => valine / 2-oxobutanoate => isoleucine (module M00019, complete in this genome)]
1. Pyruvate => (S)-2-Acetolactate. (S)-2-Acetolactate + CO2 <=> 2 Pyruvate (R00226, EC 2.2.1.6). Catalysed by acetolactate synthase I/II/III large subunit: TherJR_0360; acetolactate synthase I/III small subunit: TherJR_0361.
2. (S)-2-Acetolactate <=> 3-Hydroxy-3-methyl-2-oxobutanoic acid (R05071, EC 1.1.1.86). Catalysed by ketol-acid reductoisomerase: TherJR_0362.
3. 3-Hydroxy-3-methyl-2-oxobutanoic acid => (R)-2,3-Dihydroxy-3-methylbutanoate. (R)-2,3-Dihydroxy-3-methylbutanoate + NADP+ <=> 3-Hydroxy-3-methyl-2-oxobutanoic acid + NADPH + H+ (R04440, EC 1.1.1.86). Catalysed by ketol-acid reductoisomerase: TherJR_0362.
  Alternative to steps 2-3: (S)-2-Acetolactate => (R)-2,3-Dihydroxy-3-methylbutanoate. (R)-2,3-Dihydroxy-3-methylbutanoate + NADP+ <=> (S)-2-Acetolactate + NADPH + H+ (R04439, EC 1.1.1.86). Catalysed by ketol-acid reductoisomerase: TherJR_0362.
4. (R)-2,3-Dihydroxy-3-methylbutanoate => 3-Methyl-2-oxobutanoic acid. (R)-2,3-Dihydroxy-3-methylbutanoate <=> 3-Methyl-2-oxobutanoic acid + H2O (R04441, EC 4.2.1.9). Catalysed by dihydroxy-acid dehydratase: TherJR_0359.
5. 3-Methyl-2-oxobutanoic acid <=> L-Valine. L-Valine + 2-Oxoglutarate <=> 3-Methyl-2-oxobutanoic acid + L-Glutamate (R01214, EC 2.6.1.42). Catalysed by branched-chain amino acid aminotransferase: TherJR_0358, TherJR_2969.
6. New starting compound: 2-Oxobutanoate => (S)-2-Aceto-2-hydroxybutanoate. Pyruvate + 2-Oxobutanoate <=> (S)-2-Aceto-2-hydroxybutanoate + CO2 (R08648, EC 2.2.1.6). Catalysed by acetolactate synthase I/II/III large subunit: TherJR_0360; acetolactate synthase I/III small subunit: TherJR_0361.
7. (S)-2-Aceto-2-hydroxybutanoate <=> (R)-3-Hydroxy-3-methyl-2-oxopentanoate (R05069, EC 1.1.1.86). Catalysed by ketol-acid reductoisomerase: TherJR_0362.
8. (R)-3-Hydroxy-3-methyl-2-oxopentanoate => (R)-2,3-Dihydroxy-3-methylpentanoate. (R)-2,3-Dihydroxy-3-methylpentanoate + NADP+ <=> (R)-3-Hydroxy-3-methyl-2-oxopentanoate + NADPH + H+ (R05068, EC 1.1.1.86). Catalysed by ketol-acid reductoisomerase: TherJR_0362.
9. (R)-2,3-Dihydroxy-3-methylpentanoate => (S)-3-Methyl-2-oxopentanoic acid. (R)-2,3-Dihydroxy-3-methylpentanoate <=> (S)-3-Methyl-2-oxopentanoic acid + H2O (R05070, EC 4.2.1.9). Catalysed by dihydroxy-acid dehydratase: TherJR_0359.
10. (S)-3-Methyl-2-oxopentanoic acid <=> L-Isoleucine. L-Isoleucine + 2-Oxoglutarate <=> (S)-3-Methyl-2-oxopentanoic acid + L-Glutamate (R02199, EC 2.6.1.42). Catalysed by branched-chain amino acid aminotransferase: TherJR_0358, TherJR_2969.

[Lysine biosynthesis, DAP aminotransferase pathway, aspartate => lysine (module M00527, complete in this genome)]
1. L-Aspartate => 4-Phospho-L-aspartate. ATP + L-Aspartate <=> ADP + 4-Phospho-L-aspartate (R00480, EC 2.7.2.4). Catalysed by aspartate kinase: TherJR_0357, TherJR_1400.
2. 4-Phospho-L-aspartate => L-Aspartate 4-semialdehyde. L-Aspartate 4-semialdehyde + Orthophosphate + NADP+ <=> 4-Phospho-L-aspartate + NADPH + H+ (R02291, EC 1.2.1.11). Catalysed by aspartate-semialdehyde dehydrogenase: TherJR_1399.
3. L-Aspartate 4-semialdehyde => (2S,4S)-4-Hydroxy-2,3,4,5-tetrahydrodipicolinate. L-Aspartate 4-semialdehyde + Pyruvate <=> (2S,4S)-4-Hydroxy-2,3,4,5-tetrahydrodipicolinate + H2O (R10147, EC 4.3.3.7). Catalysed by 4-hydroxy-tetrahydrodipicolinate synthase: TherJR_1401.
4. (2S,4S)-4-Hydroxy-2,3,4,5-tetrahydrodipicolinate => 2,3,4,5-Tetrahydrodipicolinate. 2,3,4,5-Tetrahydrodipicolinate + NAD+ + H2O <=> (2S,4S)-4-Hydroxy-2,3,4,5-tetrahydrodipicolinate + NADH + H+ (R04198, EC 1.17.1.8). Catalysed by 4-hydroxy-tetrahydrodipicolinate reductase: TherJR_1396. Alternatively: 2,3,4,5-Tetrahydrodipicolinate + NADP+ + H2O <=> (2S,4S)-4-Hydroxy-2,3,4,5-tetrahydrodipicolinate + NADPH + H+ (R04199, EC 1.17.1.8). Catalysed by 4-hydroxy-tetrahydrodipicolinate reductase: TherJR_1396.
5. 2,3,4,5-Tetrahydrodipicolinate => LL-2,6-Diaminoheptanedioate. LL-2,6-Diaminoheptanedioate + 2-Oxoglutarate <=> 2,3,4,5-Tetrahydrodipicolinate + L-Glutamate + H2O (R07613, EC 2.6.1.83). Catalysed by LL-diaminopimelate aminotransferase: TherJR_1284, TherJR_1813.
6. LL-2,6-Diaminoheptanedioate <=> meso-2,6-Diaminoheptanedioate (R02735, EC 5.1.1.7). Catalysed by diaminopimelate epimerase: TherJR_1814.
7. meso-2,6-Diaminoheptanedioate => L-Lysine. meso-2,6-Diaminoheptanedioate <=> L-Lysine + CO2 (R00451, EC 4.1.1.20). Catalysed by diaminopimelate decarboxylase: TherJR_1641.

[Histidine biosynthesis, PRPP => histidine (module M00026, complete in this genome)]
1. 5-Phospho-alpha-D-ribose 1-diphosphate => 1-(5-Phospho-D-ribosyl)-ATP. 1-(5-Phospho-D-ribosyl)-ATP + Diphosphate <=> ATP + 5-Phospho-alpha-D-ribose 1-diphosphate (R01071, EC 2.4.2.17). Catalysed by ATP phosphoribosyltransferase: TherJR_0835; ATP phosphoribosyltransferase regulatory subunit: TherJR_0834.
2. 1-(5-Phospho-D-ribosyl)-ATP => Phosphoribosyl-AMP. 1-(5-Phospho-D-ribosyl)-ATP + H2O <=> Phosphoribosyl-AMP + Diphosphate (R04035, EC 3.6.1.31). Catalysed by phosphoribosyl-AMP cyclohydrolase / phosphoribosyl-ATP pyrophosphohydrolase: TherJR_0842.
3. Phosphoribosyl-AMP => 5-(5-Phospho-D-ribosylaminoformimino)-1-(5-phosphoribosyl)-imidazole-4-carboxamide. Phosphoribosyl-AMP + H2O <=> 5-(5-Phospho-D-ribosylaminoformimino)-1-(5-phosphoribosyl)-imidazole-4-carboxamide (R04037, EC 3.5.4.19). Catalysed by phosphoribosyl-AMP cyclohydrolase / phosphoribosyl-ATP pyrophosphohydrolase: TherJR_0842.
4. 5-(5-Phospho-D-ribosylaminoformimino)-1-(5-phosphoribosyl)-imidazole-4-carboxamide <=> N-(5'-Phospho-D-1'-ribulosylformimino)-5-amino-1-(5''-phospho-D-ribosyl)-4-imidazolecarboxamide (R04640, EC 5.3.1.16). Catalysed by phosphoribosylformimino-5-aminoimidazole carboxamide ribotide isomerase: TherJR_0840.
5. N-(5'-Phospho-D-1'-ribulosylformimino)-5-amino-1-(5''-phospho-D-ribosyl)-4-imidazolecarboxamide => D-erythro-1-(Imidazol-4-yl)glycerol 3-phosphate. N-(5'-Phospho-D-1'-ribulosylformimino)-5-amino-1-(5''-phospho-D-ribosyl)-4-imidazolecarboxamide + L-Glutamine <=> D-erythro-1-(Imidazol-4-yl)glycerol 3-phosphate + 1-(5'-Phosphoribosyl)-5-amino-4-imidazolecarboxamide + L-Glutamate (R04558, EC 4.3.2.10). Catalysed by imidazole glycerol-phosphate synthase subunit HisF: TherJR_0841; imidazole glycerol-phosphate synthase subunit HisH: TherJR_0839.
6. D-erythro-1-(Imidazol-4-yl)glycerol 3-phosphate => 3-(Imidazol-4-yl)-2-oxopropyl phosphate. D-erythro-1-(Imidazol-4-yl)glycerol 3-phosphate <=> 3-(Imidazol-4-yl)-2-oxopropyl phosphate + H2O (R03457, EC 4.2.1.19). Catalysed by imidazoleglycerol-phosphate dehydratase: TherJR_0838.
7. 3-(Imidazol-4-yl)-2-oxopropyl phosphate => L-Histidinol phosphate. L-Histidinol phosphate + 2-Oxoglutarate <=> 3-(Imidazol-4-yl)-2-oxopropyl phosphate + L-Glutamate (R03243, EC 2.6.1.9). Catalysed by histidinol-phosphate aminotransferase: TherJR_0837.
8. L-Histidinol phosphate => L-Histidinol. L-Histidinol phosphate + H2O <=> L-Histidinol + Orthophosphate (R03013, EC 3.1.3.15). Catalysed by histidinol-phosphatase (PHP family): TherJR_0639, TherJR_1575, TherJR_2172.
9. L-Histidinol => L-Histidinal. L-Histidinol + NAD+ <=> L-Histidinal + NADH + H+ (R03012, EC 1.1.1.23). Catalysed by histidinol dehydrogenase: TherJR_0836.
10. L-Histidinal => L-Histidine. L-Histidinal + H2O + NAD+ <=> L-Histidine + NADH + H+ (R01163, EC 1.1.1.23). Catalysed by histidinol dehydrogenase: TherJR_0836.

[Shikimate pathway, phosphoenolpyruvate + erythrose-4P => chorismate (module M00022, complete in this genome)]
1. Phosphoenolpyruvate + D-Erythrose 4-phosphate => 2-Dehydro-3-deoxy-D-arabino-heptonate 7-phosphate. Phosphoenolpyruvate + D-Erythrose 4-phosphate + H2O <=> 2-Dehydro-3-deoxy-D-arabino-heptonate 7-phosphate + Orthophosphate (R01826, EC 2.5.1.54). Catalysed by 3-deoxy-7-phosphoheptulonate synthase: TherJR_0071, TherJR_1599, TherJR_1600.
2. 2-Dehydro-3-deoxy-D-arabino-heptonate 7-phosphate => 3-Dehydroquinate. 2-Dehydro-3-deoxy-D-arabino-heptonate 7-phosphate <=> 3-Dehydroquinate + Orthophosphate (R03083, EC 4.2.3.4). Catalysed by 3-dehydroquinate synthase: TherJR_1740.
3. 3-Dehydroquinate => 3-Dehydroshikimate. 3-Dehydroquinate <=> 3-Dehydroshikimate + H2O (R03084, EC 4.2.1.10). Catalysed by 3-dehydroquinate dehydratase II: TherJR_1733.
4. 3-Dehydroshikimate => Shikimate. Shikimate + NADP+ <=> 3-Dehydroshikimate + NADPH + H+ (R02413, EC 1.1.1.25). Catalysed by shikimate dehydrogenase: TherJR_1756.
5. Shikimate => Shikimate 3-phosphate. ATP + Shikimate <=> ADP + Shikimate 3-phosphate (R02412, EC 2.7.1.71). Catalysed by shikimate kinase: TherJR_1741.
6. Shikimate 3-phosphate => 5-O-(1-Carboxyvinyl)-3-phosphoshikimate. Phosphoenolpyruvate + Shikimate 3-phosphate <=> Orthophosphate + 5-O-(1-Carboxyvinyl)-3-phosphoshikimate (R03460, EC 2.5.1.19). Catalysed by 3-phosphoshikimate 1-carboxyvinyltransferase: TherJR_1597.
7. 5-O-(1-Carboxyvinyl)-3-phosphoshikimate => Chorismate. 5-O-(1-Carboxyvinyl)-3-phosphoshikimate <=> Chorismate + Orthophosphate (R01714, EC 4.2.3.5). Catalysed by chorismate synthase: TherJR_1742.

[Tryptophan biosynthesis, chorismate => tryptophan (module M00023, complete in this genome)]
1. Chorismate => Anthranilate. Chorismate + Ammonia <=> Anthranilate + Pyruvate + H2O (R00985, EC 4.1.3.27). Catalysed by anthranilate synthase component I: TherJR_1607; anthranilate synthase component II: TherJR_1606. Alternatively: Chorismate + L-Glutamine <=> Anthranilate + Pyruvate + L-Glutamate (R00986, EC 4.1.3.27). Catalysed by anthranilate synthase component I: TherJR_1607; anthranilate synthase component II: TherJR_1606.
2. Anthranilate => N-(5-Phospho-D-ribosyl)anthranilate. N-(5-Phospho-D-ribosyl)anthranilate + Diphosphate <=> Anthranilate + 5-Phospho-alpha-D-ribose 1-diphosphate (R01073, EC 2.4.2.18). Catalysed by anthranilate phosphoribosyltransferase: TherJR_1605.
3. N-(5-Phospho-D-ribosyl)anthranilate <=> 1-(2-Carboxyphenylamino)-1-deoxy-D-ribulose 5-phosphate (R03509, EC 5.3.1.24). Catalysed by phosphoribosylanthranilate isomerase: TherJR_1603.
4. 1-(2-Carboxyphenylamino)-1-deoxy-D-ribulose 5-phosphate => Indoleglycerol phosphate. 1-(2-Carboxyphenylamino)-1-deoxy-D-ribulose 5-phosphate <=> Indoleglycerol phosphate + CO2 + H2O (R03508, EC 4.1.1.48). Catalysed by indole-3-glycerol phosphate synthase: TherJR_1604.
5. Indoleglycerol phosphate => L-Tryptophan. L-Serine + Indoleglycerol phosphate <=> L-Tryptophan + D-Glyceraldehyde 3-phosphate + H2O (R02722, EC 4.2.1.20). Catalysed by tryptophan synthase alpha chain: TherJR_1601; tryptophan synthase beta chain: TherJR_1602.

[Glycolysis, core module involving three-carbon compounds (module M00002, complete in this genome)]
1. Glycerone phosphate <=> D-Glyceraldehyde 3-phosphate. D-Glyceraldehyde 3-phosphate <=> Glycerone phosphate (R01015, EC 5.3.1.1). Catalysed by triosephosphate isomerase (TIM): TherJR_2709.
2. D-Glyceraldehyde 3-phosphate <=> 3-Phospho-D-glyceroyl phosphate. D-Glyceraldehyde 3-phosphate + Orthophosphate + NAD+ <=> 3-Phospho-D-glyceroyl phosphate + NADH + H+ (R01061, EC 1.2.1.12). Catalysed by glyceraldehyde 3-phosphate dehydrogenase (phosphorylating): TherJR_2711.
3. 3-Phospho-D-glyceroyl phosphate <=> 3-Phospho-D-glycerate. ATP + 3-Phospho-D-glycerate <=> ADP + 3-Phospho-D-glyceroyl phosphate (R01512, EC 2.7.2.3). Catalysed by phosphoglycerate kinase: TherJR_2710.
4. 3-Phospho-D-glycerate <=> 2-Phospho-D-glycerate. 2-Phospho-D-glycerate <=> 3-Phospho-D-glycerate (R01518, EC 5.4.2.12). Catalysed by 2,3-bisphosphoglycerate-independent phosphoglycerate mutase: TherJR_2708.
5. 2-Phospho-D-glycerate <=> Phosphoenolpyruvate. 2-Phospho-D-glycerate <=> Phosphoenolpyruvate + H2O (R00658, EC 4.2.1.11). Catalysed by enolase 1/2/3: TherJR_2707.
6. Phosphoenolpyruvate => Pyruvate. ATP + Pyruvate <=> ADP + Phosphoenolpyruvate (R00200, EC 2.7.1.40). Catalysed by pyruvate kinase: TherJR_2325.

[Threonine biosynthesis, aspartate => homoserine => threonine (module M00018, complete in this genome)]
1. L-Aspartate => 4-Phospho-L-aspartate. Reaction R00480 (TherJR_0357, TherJR_1400), as in step 1 of module M00527.
2. 4-Phospho-L-aspartate => L-Aspartate 4-semialdehyde. Reaction R02291 (TherJR_1399), as in step 2 of module M00527.
3. L-Aspartate 4-semialdehyde => L-Homoserine. L-Homoserine + NAD+ <=> L-Aspartate 4-semialdehyde + NADH + H+ (R01773, EC 1.1.1.3). Catalysed by homoserine dehydrogenase: TherJR_2114. Alternatively: L-Homoserine + NADP+ <=> L-Aspartate 4-semialdehyde + NADPH + H+ (R01775, EC 1.1.1.3). Catalysed by homoserine dehydrogenase: TherJR_2114.
4. L-Homoserine => O-Phospho-L-homoserine. ATP + L-Homoserine <=> ADP + O-Phospho-L-homoserine (R01771, EC 2.7.1.39). Catalysed by homoserine kinase: TherJR_2113; homoserine kinase type II: TherJR_0030, TherJR_0056.
5. O-Phospho-L-homoserine => L-Threonine. O-Phospho-L-homoserine + H2O <=> L-Threonine + Orthophosphate (R01466, EC 4.2.3.1). Catalysed by threonine synthase: TherJR_0934.

[Ornithine biosynthesis, glutamate => ornithine (module M00028, complete in this genome)]
1. L-Glutamate => N-Acetyl-L-glutamate. Acetyl-CoA + L-Glutamate <=> CoA + N-Acetyl-L-glutamate (R00259, EC 2.3.1.1). Catalysed by amino-acid N-acetyltransferase: TherJR_2288; glutamate N-acetyltransferase / amino-acid N-acetyltransferase: TherJR_0347.
2. N-Acetyl-L-glutamate => N-Acetyl-L-glutamate 5-phosphate. ATP + N-Acetyl-L-glutamate <=> ADP + N-Acetyl-L-glutamate 5-phosphate (R02649, EC 2.7.2.8). Catalysed by acetylglutamate kinase: TherJR_0350.
3. N-Acetyl-L-glutamate 5-phosphate => N-Acetyl-L-glutamate 5-semialdehyde. N-Acetyl-L-glutamate 5-semialdehyde + Orthophosphate + NADP+ <=> N-Acetyl-L-glutamate 5-phosphate + NADPH + H+ (R03443, EC 1.2.1.38). Catalysed by N-acetyl-gamma-glutamyl-phosphate reductase: TherJR_0346.
4. N-Acetyl-L-glutamate 5-semialdehyde => N-Acetylornithine. N-Acetylornithine + 2-Oxoglutarate <=> N-Acetyl-L-glutamate 5-semialdehyde + L-Glutamate (R02283, EC 2.6.1.11). Catalysed by acetylornithine/N-succinyldiaminopimelate aminotransferase: TherJR_0351.
5. N-Acetylornithine => L-Ornithine. N-Acetylornithine + L-Glutamate <=> L-Ornithine + N-Acetyl-L-glutamate (R02282, EC 2.3.1.35). Catalysed by glutamate N-acetyltransferase / amino-acid N-acetyltransferase: TherJR_0347.

[Pentose phosphate pathway, non-oxidative phase, fructose-6P => ribose-5P (module M00007, complete in this genome)]
1. D-Fructose 6-phosphate + D-Glyceraldehyde 3-phosphate <=> D-Erythrose 4-phosphate + D-Xylulose 5-phosphate (R01067, EC 2.2.1.1). Catalysed by transketolase: TherJR_2764, TherJR_2765.
2. D-Erythrose 4-phosphate + D-Fructose 6-phosphate <=> Sedoheptulose 7-phosphate + D-Glyceraldehyde 3-phosphate. Sedoheptulose 7-phosphate + D-Glyceraldehyde 3-phosphate <=> D-Erythrose 4-phosphate + D-Fructose 6-phosphate (R08575, EC 2.2.1.2). Catalysed by transaldolase: TherJR_2915.
3. Sedoheptulose 7-phosphate + D-Glyceraldehyde 3-phosphate <=> D-Ribose 5-phosphate + D-Xylulose 5-phosphate (R01641, EC 2.2.1.1). Catalysed by transketolase: TherJR_2764, TherJR_2765.
4. D-Xylulose 5-phosphate <=> D-Ribulose 5-phosphate. D-Ribulose 5-phosphate <=> D-Xylulose 5-phosphate (R01529, EC 5.1.3.1). Catalysed by ribulose-phosphate 3-epimerase: TherJR_1785.
5. D-Ribulose 5-phosphate <=> D-Ribose 5-phosphate. D-Ribose 5-phosphate <=> D-Ribulose 5-phosphate (R01056, EC 5.3.1.6). Catalysed by ribose 5-phosphate isomerase B: TherJR_2899.

[Serine biosynthesis, glycerate-3P => serine (module M00020, complete in this genome)]
1. 3-Phospho-D-glycerate <=> 3-Phosphonooxypyruvate. 3-Phospho-D-glycerate + NAD+ <=> 3-Phosphonooxypyruvate + NADH + H+ (R01513, EC 1.1.1.95). Catalysed by D-3-phosphoglycerate dehydrogenase / 2-oxoglutarate reductase: TherJR_0013.
2. 3-Phosphonooxypyruvate <=> O-Phospho-L-serine. O-Phospho-L-serine + 2-Oxoglutarate <=> 3-Phosphonooxypyruvate + L-Glutamate (R04173, EC 2.6.1.52). Catalysed by phosphoserine aminotransferase: TherJR_0012.
3. O-Phospho-L-serine => L-Serine. O-Phospho-L-serine + H2O <=> L-Serine + Orthophosphate (R00582, EC 3.1.3.3). Catalysed by phosphoserine phosphatase: TherJR_1313.

[Citrate cycle, first carbon oxidation, oxaloacetate => 2-oxoglutarate (module M00010, complete in this genome)]
1. Oxaloacetate + Acetyl-CoA => Citrate. Citrate + CoA <=> Acetyl-CoA + H2O + Oxaloacetate (R00351, EC 2.3.3.1). Catalysed by citrate synthase: TherJR_2610.
2. Citrate => Isocitrate. Citrate <=> cis-Aconitate + H2O (R01325, EC 4.2.1.3). Catalysed by aconitate hydratase: TherJR_2355. Then: Isocitrate <=> cis-Aconitate + H2O (R01900, EC 4.2.1.3). Catalysed by aconitate hydratase: TherJR_2355. Alternatively: Citrate <=> Isocitrate (R01324, EC 4.2.1.3). Catalysed by aconitate hydratase: TherJR_2355.
3. Isocitrate => 2-Oxoglutarate. Isocitrate + NADP+ <=> Oxalosuccinate + NADPH + H+ (R01899, EC 1.1.1.42). Catalysed by isocitrate dehydrogenase: TherJR_0875. Then: Oxalosuccinate <=> 2-Oxoglutarate + CO2 (R00268, EC 1.1.1.42). Catalysed by isocitrate dehydrogenase: TherJR_0875. Alternatively: Isocitrate + NADP+ <=> 2-Oxoglutarate + CO2 + NADPH + H+ (R00267, EC 1.1.1.42). Catalysed by isocitrate dehydrogenase: TherJR_0875.

[Proline biosynthesis, glutamate => proline (module M00015, complete in this genome)]
1. L-Glutamate => L-Glutamyl 5-phosphate. ATP + L-Glutamate <=> ADP + L-Glutamyl 5-phosphate (R00239, EC 2.7.2.11). Catalysed by glutamate 5-kinase: TherJR_2518.
2. L-Glutamyl 5-phosphate => L-Glutamate 5-semialdehyde. L-Glutamate 5-semialdehyde + Orthophosphate + NADP+ <=> L-Glutamyl 5-phosphate + NADPH + H+ (R03313, EC 1.2.1.41). Catalysed by glutamate-5-semialdehyde dehydrogenase: TherJR_2517.
3. L-Glutamate 5-semialdehyde => (S)-1-Pyrroline-5-carboxylate. L-Glutamate 5-semialdehyde <=> (S)-1-Pyrroline-5-carboxylate + H2O (R03314). Non-enzymatic.
4. (S)-1-Pyrroline-5-carboxylate => L-Proline. L-Proline + NADP+ <=> (S)-1-Pyrroline-5-carboxylate + NADPH + H+ (R01251, EC 1.5.1.2). Catalysed by pyrroline-5-carboxylate reductase: TherJR_2122.

[Arginine biosynthesis, ornithine => arginine (module M00844, complete in this genome)]
1. Carbamoyl phosphate + L-Ornithine => L-Citrulline. Carbamoyl phosphate + L-Ornithine <=> Orthophosphate + L-Citrulline (R01398, EC 2.1.3.3). Catalysed by ornithine carbamoyltransferase: TherJR_0353.
2. L-Citrulline + L-Aspartate => N-(L-Arginino)succinate. ATP + L-Citrulline + L-Aspartate <=> AMP + Diphosphate + N-(L-Arginino)succinate (R01954, EC 6.3.4.5). Catalysed by argininosuccinate synthase: TherJR_0354.
3. N-(L-Arginino)succinate => L-Arginine + Fumarate. N-(L-Arginino)succinate <=> Fumarate + L-Arginine (R01086, EC 4.3.2.1). Catalysed by argininosuccinate lyase: TherJR_0356.

[Cysteine biosynthesis, serine => cysteine (module M00021, complete in this genome)]
1. L-Serine => O-Acetyl-L-serine. L-Serine + Acetyl-CoA <=> O-Acetyl-L-serine + CoA (R00586, EC 2.3.1.30). Catalysed by serine O-acetyltransferase: TherJR_0269.
2. O-Acetyl-L-serine + Hydrogen sulfide => L-Cysteine. O-Acetyl-L-serine + Hydrogen sulfide <=> L-Cysteine + Acetate (R00897, EC 2.5.1.47). Catalysed by cysteine synthase: TherJR_0776, TherJR_2243.

[Methionine biosynthesis, aspartate => homoserine => methionine (module M00017, partly present)]
1. L-Aspartate => 4-Phospho-L-aspartate. Reaction R00480 (TherJR_0357, TherJR_1400), as in step 1 of module M00527.
2. 4-Phospho-L-aspartate => L-Aspartate 4-semialdehyde. Reaction R02291 (TherJR_1399), as in step 2 of module M00527.
3. L-Aspartate 4-semialdehyde => L-Homoserine. Reaction R01773 (TherJR_2114), as in step 3 of module M00018. Alternatively: Reaction R01775 (TherJR_2114), as in step 3 of module M00018.
4. L-Homoserine => O-Succinyl-L-homoserine. Succinyl-CoA + L-Homoserine <=> CoA + O-Succinyl-L-homoserine (R01777, EC 2.3.1.46). Catalysed by homoserine O-succinyltransferase/O-acetyltransferase: TherJR_2227.
5. O-Succinyl-L-homoserine => L-Cystathionine. Reaction R03260. No gene is listed for this step.
6. From the product of step 3: L-Homoserine => O-Phospho-L-homoserine. Reaction R01771 (TherJR_2113, TherJR_0030, TherJR_0056), as in step 4 of module M00018.
7. O-Phospho-L-homoserine => L-Cystathionine. Reaction R13363. No gene is listed for this step.
8. L-Cystathionine => L-Homocysteine. Reaction R01286. No gene is listed for this step.
9. L-Homocysteine => L-Methionine. 5-Methyltetrahydrofolate + L-Homocysteine <=> Tetrahydrofolate + L-Methionine (R00946, EC 2.1.1.13). Catalysed by 5-methyltetrahydrofolate--homocysteine methyltransferase: TherJR_0027, TherJR_0059.

[Phenylalanine biosynthesis, chorismate => phenylpyruvate => phenylalanine (module M00024, partly present)]
1. Chorismate <=> Prephenate (R01715, EC 5.4.99.5). Catalysed by chorismate mutase: TherJR_1608; chorismate mutase: TherJR_2115.
2. Prephenate => Phenylpyruvate. Prephenate <=> Phenylpyruvate + H2O + CO2 (R01373, EC 4.2.1.51). Catalysed by prephenate dehydratase: TherJR_0072.
3. Phenylpyruvate => L-Phenylalanine. L-Phenylalanine + 2-Oxoglutarate <=> Phenylpyruvate + L-Glutamate (R00694, EC 2.6.1.1, 2.6.1.9). Catalysed by histidinol-phosphate aminotransferase: TherJR_0837; aspartate aminotransferase: TherJR_2387.

[Tyrosine biosynthesis, chorismate => HPP => tyrosine (module M00025, partly present)]
1. Chorismate => Prephenate. Reaction R01715 (TherJR_1608, TherJR_2115), as in step 1 of module M00024.
2. Prephenate => 3-(4-Hydroxyphenyl)pyruvate. Prephenate + NAD+ <=> 3-(4-Hydroxyphenyl)pyruvate + CO2 + NADH + H+ (R01728, EC 1.3.1.12). Catalysed by prephenate dehydrogenase: TherJR_1598.
3. 3-(4-Hydroxyphenyl)pyruvate => L-Tyrosine. L-Tyrosine + 2-Oxoglutarate <=> 3-(4-Hydroxyphenyl)pyruvate + L-Glutamate (R00734, EC 2.6.1.1, 2.6.1.9). Catalysed by histidinol-phosphate aminotransferase: TherJR_0837; aspartate aminotransferase: TherJR_2387.

[Isoleucine biosynthesis, pyruvate => 2-oxobutanoate (module M00535, partly present)]
1. Pyruvate => (R)-2-Methylmalate. Reaction R07399. No gene is listed for this step.
2. (R)-2-Methylmalate => 2-Methylmaleate. (R)-2-Methylmalate <=> 2-Methylmaleate + H2O (R03896, EC 4.2.1.35). Catalysed by 3-isopropylmalate/(R)-2-methylmalate dehydratase large subunit: TherJR_0364; 3-isopropylmalate/(R)-2-methylmalate dehydratase small subunit: TherJR_0365.
3. 2-Methylmaleate => D-erythro-3-Methylmalate. 2-Methylmaleate + H2O <=> D-erythro-3-Methylmalate (R03898, EC 4.2.1.35). Catalysed by 3-isopropylmalate/(R)-2-methylmalate dehydratase large subunit: TherJR_0364; 3-isopropylmalate/(R)-2-methylmalate dehydratase small subunit: TherJR_0365.
4. D-erythro-3-Methylmalate => 2-Oxobutanoate. 2-Oxobutanoate + CO2 + NADH + H+ <=> D-erythro-3-Methylmalate + NAD+ (R00994, EC 1.1.1.85). Catalysed by 3-isopropylmalate dehydrogenase: TherJR_0366.

[Formaldehyde assimilation, ribulose monophosphate pathway (module M00345, partly present)]
1. D-Ribulose 5-phosphate + Formaldehyde <=> D-arabino-Hex-3-ulose 6-phosphate. Reaction R05338. No gene is listed for this step.
2. D-arabino-Hex-3-ulose 6-phosphate <=> D-Fructose 6-phosphate. Reaction R05339. No gene is listed for this step.
3. D-Fructose 6-phosphate <=> D-Fructose 1,6-bisphosphate. ATP + D-Fructose 6-phosphate <=> ADP + D-Fructose 1,6-bisphosphate (R00756, EC 2.7.1.11). Catalysed by 6-phosphofructokinase 1: TherJR_2326; ATP-dependent phosphofructokinase / diphosphate-dependent phosphofructokinase: TherJR_2349.
4. D-Fructose 1,6-bisphosphate <=> D-Glyceraldehyde 3-phosphate. D-Fructose 1,6-bisphosphate <=> Glycerone phosphate + D-Glyceraldehyde 3-phosphate (R01068, EC 4.1.2.13). Catalysed by fructose-bisphosphate aldolase, class II: TherJR_2917.

[Further reactions]
  N-Succinyl-2-L-amino-6-oxoheptanedioate => N-Succinyl-LL-2,6-diaminoheptanedioate. N-Succinyl-LL-2,6-diaminoheptanedioate + 2-Oxoglutarate <=> N-Succinyl-2-L-amino-6-oxoheptanedioate + L-Glutamate (R04475, EC 2.6.1.17). Catalysed by acetylornithine/N-succinyldiaminopimelate aminotransferase: TherJR_0351.
  L-Methionine => S-Adenosyl-L-methionine. Orthophosphate + Diphosphate + S-Adenosyl-L-methionine <=> ATP + L-Methionine + H2O (R00177, EC 2.5.1.6). Catalysed by S-adenosylmethionine synthetase: TherJR_1806.
  S-Adenosyl-L-homocysteine => S-Ribosyl-L-homocysteine. S-Adenosyl-L-homocysteine + H2O <=> S-Ribosyl-L-homocysteine + Adenine (R00194, EC 3.2.2.9). Catalysed by adenosylhomocysteine nucleosidase: TherJR_1859.
  L-Arogenate => L-Phenylalanine. L-Arogenate <=> L-Phenylalanine + H2O + CO2 (R00691, EC 4.2.1.51). Catalysed by prephenate dehydratase: TherJR_0072.
  D-Ribose 5-phosphate => 5-Phospho-alpha-D-ribose 1-diphosphate. ATP + D-Ribose 5-phosphate <=> AMP + 5-Phospho-alpha-D-ribose 1-diphosphate (R01049, EC 2.7.6.1). Catalysed by ribose-phosphate pyrophosphokinase: TherJR_0132.
  3-Methyl-2-oxobutanoic acid => alpha-Isopropylmalate. alpha-Isopropylmalate + CoA <=> Acetyl-CoA + 3-Methyl-2-oxobutanoic acid + H2O (R01213, EC 2.3.3.13). Catalysed by 2-isopropylmalate synthase: TherJR_0363, TherJR_0367.
  alpha-Isopropylmalate => (2R,3S)-3-Isopropylmalate. (2R,3S)-3-Isopropylmalate <=> alpha-Isopropylmalate (R10170, EC 4.2.1.33). Catalysed by 3-isopropylmalate/(R)-2-methylmalate dehydratase large subunit: TherJR_0364; 3-isopropylmalate/(R)-2-methylmalate dehydratase small subunit: TherJR_0365.
  (2R,3S)-3-Isopropylmalate => 4-Methyl-2-oxopentanoate. (2R,3S)-3-Isopropylmalate + NAD+ <=> 4-Methyl-2-oxopentanoate + CO2 + NADH + H+ (R10052, EC 1.1.1.85). Catalysed by 3-isopropylmalate dehydrogenase: TherJR_0366.
  L-Aspartate <=> Oxaloacetate. L-Aspartate + 2-Oxoglutarate <=> Oxaloacetate + L-Glutamate (R00355, EC 2.6.1.1). Catalysed by aspartate aminotransferase: TherJR_2387.
  L-Aspartate => L-Asparagine. ATP + L-Aspartate + L-Glutamine + H2O <=> AMP + Diphosphate + L-Asparagine + L-Glutamate (R00578, EC 6.3.5.4). Catalysed by asparagine synthase (glutamine-hydrolysing): TherJR_0665.
  L-Glutamate => L-Glutamine. ATP + L-Glutamate + Ammonia <=> ADP + Orthophosphate + L-Glutamine (R00253, EC 6.3.1.2). Catalysed by glutamine synthetase: TherJR_0709, TherJR_0710.
  L-Glutamine => L-Glutamate. 2 L-Glutamate + NADP+ <=> L-Glutamine + 2-Oxoglutarate + NADPH + H+ (R00114, EC 1.4.1.13). Catalysed by glutamate synthase (NADPH) small chain: TherJR_1707.
  L-Threonine <=> Glycine. L-Threonine <=> Glycine + Acetaldehyde (R00751, EC 4.1.2.48). Catalysed by threonine aldolase: TherJR_2416.
  Glycine <=> L-Serine. 5,10-Methylenetetrahydrofolate + Glycine + H2O <=> Tetrahydrofolate + L-Serine (R00945, EC 2.1.2.1). Catalysed by glycine hydroxymethyltransferase: TherJR_2898.
  (S)-1-Pyrroline-5-carboxylate => L-Proline. L-Proline + NAD+ <=> (S)-1-Pyrroline-5-carboxylate + NADH + H+ (R01248, EC 1.5.1.2). Catalysed by pyrroline-5-carboxylate reductase: TherJR_2122.
  O-Phospho-L-serine => L-Cysteine. O-Phospho-L-serine + Hydrogen sulfide <=> L-Cysteine + Orthophosphate (R07274, EC 2.5.1.47). Catalysed by cysteine synthase: TherJR_0776, TherJR_2243.
  O-Acetyl-L-serine => S-Sulfo-L-cysteine. O-Acetyl-L-serine + Thiosulfate <=> S-Sulfo-L-cysteine + Acetate (R03132, EC 2.5.1.144). Catalysed by S-sulfo-L-cysteine synthase (O-acetyl-L-serine-dependent): TherJR_1704.
  L-Histidinol => L-Histidine. L-Histidinol + 2 NAD+ + H2O <=> L-Histidine + 2 NADH + 2 H+ (R01158, EC 1.1.1.23). Catalysed by histidinol dehydrogenase: TherJR_0836.
  L-Leucine <=> 4-Methyl-2-oxopentanoate. L-Leucine + 2-Oxoglutarate <=> 4-Methyl-2-oxopentanoate + L-Glutamate (R01090, EC 2.6.1.42). Catalysed by branched-chain amino acid aminotransferase: TherJR_0358, TherJR_2969.

[Modules complete in this genome]
  Lysine biosynthesis, DAP aminotransferase pathway, aspartate => lysine (M00527)
  Valine/isoleucine biosynthesis, pyruvate => valine / 2-oxobutanoate => isoleucine (M00019)
  Serine biosynthesis, glycerate-3P => serine (M00020)
  Cysteine biosynthesis, serine => cysteine (M00021)
  Shikimate pathway, phosphoenolpyruvate + erythrose-4P => chorismate (M00022)
  Tryptophan biosynthesis, chorismate => tryptophan (M00023)
  Histidine biosynthesis, PRPP => histidine (M00026)
  Ornithine biosynthesis, glutamate => ornithine (M00028)
  Citrate cycle, first carbon oxidation, oxaloacetate => 2-oxoglutarate (M00010)
  Glycolysis, core module involving three-carbon compounds (M00002)
  PRPP biosynthesis, ribose-5P => PRPP (M00005)
  Pentose phosphate pathway, non-oxidative phase, fructose-6P => ribose-5P (M00007)
  Proline biosynthesis, glutamate => proline (M00015)
  Threonine biosynthesis, aspartate => homoserine => threonine (M00018)
  Leucine biosynthesis, 2-oxoisovalerate => 2-oxoisocaproate (M00432)
  Arginine biosynthesis, ornithine => arginine (M00844)
